One subsystem of AGORA2 Escherichia coli MP021017 11, a genome-scale metabolic model of Escherichia coli MP021017 11, version 2.01: 208 reactions and 66 genes (part 2 of 2).

reaction | equation | compartment | EC | gene rule | PMID
isotetradecanoyl-glycerol-3-phosphate O-acyltransferase | Glycerol 3-phosphate + proton + fa1coa,Iso-C14:0 CoA Isotetradecanoyl-CoA → 1-isotetradecanoyl-sn-glycerol 3-phosphate (12-methyl-tridecanoyl, iso-C14) + Coenzyme A | cytosol | 2.3.1.15 | (WP_001272796.1 or ECMP02101711_RS02075) or (ECMP02101711_RS06915 and ECMP02101711_RS17260) | -
isotetradecanoyl-1-acylglycerol-3-phosphate O-acyltransferase | 1-isotetradecanoyl-sn-glycerol 3-phosphate (12-methyl-tridecanoyl, iso-C14) + fa1coa,Iso-C14:0 CoA Isotetradecanoyl-CoA → Coenzyme A + proton + 1,2-diisotetradecanoyl-sn-glycerol 3-phosphate (12-methyl-tridecanoyl, iso-C14) | cytosol | 2.3.1.51 | ECMP02101711_RS07110 or WP_000965712.1 | -
isotetradecanoyl-phosphatidate cytidylyltransferase | CTP + proton + 1,2-diisotetradecanoyl-sn-glycerol 3-phosphate (12-methyl-tridecanoyl, iso-C14) → CDP-1,2-diisotetradecanoylglycerol (12-methyl-tridecanoyl, iso-C14) + Diphosphate | cytosol | 2.7.7.41 | WP_000922446.1 or ECMP02101711_RS21430 | -
isotetradecanoyl-CDPdiacylglycerolsn-glycerol-3-phosphate 3-phosphatidyltransferase | CDP-1,2-diisotetradecanoylglycerol (12-methyl-tridecanoyl, iso-C14) + Glycerol 3-phosphate → CMP + proton + Phosphatidylglycerophosphate (12-methyltridecanoyl, iso-C14) | cytosol | 2.7.8.5 | ECMP02101711_RS12890 or WP_001692857.1 | -
isotetradecanoyl-Phosphatidylglycerophosphate phosphohydrolase | Water + Phosphatidylglycerophosphate (12-methyltridecanoyl, iso-C14) → Phosphatidylglycerol (12-methyltridecanoyl, iso-C14) + hydrogenphosphate | cytosol | 3.1.3.27 | (ECMP02101711_RS20690 or WP_001684652.1) or (WP_001256538.1 or ECMP02101711_RS16405) | -
isotetradecanoyl-CDPdiacylglycerol-serine O-phosphatidyltransferase | CDP-1,2-diisotetradecanoylglycerol (12-methyl-tridecanoyl, iso-C14) + L-serine → CMP + proton + Phosphatidylserine (12-methyl-tridecanoyl, iso-C14) | cytosol | 2.7.8.8 | ECMP02101711_RS09475 | -
isotetradecanoyl-phosphatidylserine decarboxylase | proton + Phosphatidylserine (12-methyl-tridecanoyl, iso-C14) → Carbon dioxide + Phosphatidylethanolamine (12-methyl-tridecanoyl, iso-C14) | cytosol | 4.1.1.65 | ECMP02101711_RS01510 | -
isopentadecanoyl-glycerol-3-phosphate O-acyltransferase | Glycerol 3-phosphate + proton + fa3coa,Iso-C15:0 CoA Isopentadecanoyl-CoA → 1-isopentadecanoyl-sn-glycerol 3-phosphate (13-methyl-tetradecanoyl, iso-C15) + Coenzyme A | cytosol | 2.3.1.15 | (ECMP02101711_RS02075 or WP_001272796.1) or (ECMP02101711_RS06915 and ECMP02101711_RS17260) | -
isopentadecanoyl-1-acylglycerol-3-phosphate O-acyltransferase | 1-isopentadecanoyl-sn-glycerol 3-phosphate (13-methyl-tetradecanoyl, iso-C15) + fa3coa,Iso-C15:0 CoA Isopentadecanoyl-CoA → Coenzyme A + proton + 1,2-diisopentadecanoyl-sn-glycerol 3-phosphate (13-methyl-tetradecanoyl, iso-C15) | cytosol | 2.3.1.51 | ECMP02101711_RS07110 or WP_000965712.1 | -
isopentadecanoyl-phosphatidate cytidylyltransferase | CTP + proton + 1,2-diisopentadecanoyl-sn-glycerol 3-phosphate (13-methyl-tetradecanoyl, iso-C15) → CDP-1,2-diisopentadecanoylglycerol (13-methyl-tetradecanoyl, iso-C15) + Diphosphate | cytosol | 2.7.7.41 | WP_000922446.1 or ECMP02101711_RS21430 | -
isopentadecanoyl-CDPdiacylglycerolsn-glycerol-3-phosphate 3-phosphatidyltransferase | CDP-1,2-diisopentadecanoylglycerol (13-methyl-tetradecanoyl, iso-C15) + Glycerol 3-phosphate → CMP + proton + Phosphatidylglycerophosphate (13-methyltetradecanoyl, iso-C15) | cytosol | 2.7.8.5 | ECMP02101711_RS12890 or WP_001692857.1 | -
isopentadecanoyl-Phosphatidylglycerophosphate phosphohydrolase | Water + Phosphatidylglycerophosphate (13-methyltetradecanoyl, iso-C15) → Phosphatidylglycerol (13-methyltetradecanoyl, iso-C15) + hydrogenphosphate | cytosol | 3.1.3.27 | (ECMP02101711_RS20690 or WP_001684652.1) or (WP_001256538.1 or ECMP02101711_RS16405) | -
isopentadecanoyl-CDPdiacylglycerol-serine O-phosphatidyltransferase | CDP-1,2-diisopentadecanoylglycerol (13-methyl-tetradecanoyl, iso-C15) + L-serine → CMP + proton + Phosphatidylserine (13-methyl-tetradecanoyl, iso-C15) | cytosol | 2.7.8.8 | ECMP02101711_RS09475 | -
isopentadecanoyl-phosphatidylserine decarboxylase | proton + Phosphatidylserine (13-methyl-tetradecanoyl, iso-C15) → Carbon dioxide + Phosphatidylethanolamine (13-methyl-tetradecanoyl, iso-C15) | cytosol | 4.1.1.65 | ECMP02101711_RS01510 | -
isohexadecanoyl-glycerol-3-phosphate O-acyltransferase | Glycerol 3-phosphate + proton + fa6coa,Iso-C16:0 CoA Isohexadecanoyl-CoA → 1-isohexadecanoyl-sn-glycerol 3-phosphate (14-methyl-pentadecanoyl, iso-C16) + Coenzyme A | cytosol | 2.3.1.15 | (WP_001272796.1 or ECMP02101711_RS02075) or (ECMP02101711_RS17260 and ECMP02101711_RS06915) | -
isohexadecanoyl-1-acylglycerol-3-phosphate O-acyltransferase | 1-isohexadecanoyl-sn-glycerol 3-phosphate (14-methyl-pentadecanoyl, iso-C16) + fa6coa,Iso-C16:0 CoA Isohexadecanoyl-CoA → Coenzyme A + proton + 1,2-diisohexadecanoyl-sn-glycerol 3-phosphate (14-methyl-pentadecanoyl, iso-C16) | cytosol | 2.3.1.51 | WP_000965712.1 or ECMP02101711_RS07110 | -
isohexadecanoyl-phosphatidate cytidylyltransferase | CTP + proton + 1,2-diisohexadecanoyl-sn-glycerol 3-phosphate (14-methyl-pentadecanoyl, iso-C16) → CDP-1,2-diisohexadecanoylglycerol (14-methyl-pentadecanoyl, iso-C16) + Diphosphate | cytosol | 2.7.7.41 | WP_000922446.1 or ECMP02101711_RS21430 | -
isohexadecanoyl-CDPdiacylglycerolsn-glycerol-3-phosphate 3-phosphatidyltransferase | CDP-1,2-diisohexadecanoylglycerol (14-methyl-pentadecanoyl, iso-C16) + Glycerol 3-phosphate → CMP + proton + Phosphatidylglycerophosphate (14-methylpentadecanoyl, iso-C16) | cytosol | 2.7.8.5 | WP_001692857.1 or ECMP02101711_RS12890 | -
isohexadecanoyl-Phosphatidylglycerophosphate phosphohydrolase | Water + Phosphatidylglycerophosphate (14-methylpentadecanoyl, iso-C16) → Phosphatidylglycerol (14-methylpentadecanoyl, iso-C16) + hydrogenphosphate | cytosol | 3.1.3.27 | (ECMP02101711_RS20690 or WP_001684652.1) or (ECMP02101711_RS16405 or WP_001256538.1) | -
isohexadecanoyl-CDPdiacylglycerol-serine O-phosphatidyltransferase | CDP-1,2-diisohexadecanoylglycerol (14-methyl-pentadecanoyl, iso-C16) + L-serine → CMP + proton + Phosphatidylserine (14-methyl-pentadecanoyl, iso-C16) | cytosol | 2.7.8.8 | ECMP02101711_RS09475 | -
isohexadecanoyl-phosphatidylserine decarboxylase | proton + Phosphatidylserine (14-methyl-pentadecanoyl, iso-C16) → Carbon dioxide + Phosphatidylethanolamine (14-methyl-pentadecanoyl, iso-C16) | cytosol | 4.1.1.65 | ECMP02101711_RS01510 | -
isoheptadecanoyl-glycerol-3-phosphate O-acyltransferase | Glycerol 3-phosphate + fa11coa, Iso-C17:0 CoA Isoheptadecanoyl-CoA → 1-isoheptadecanoyl-sn-glycerol 3-phosphate (15-methyl-hexadecanoyl, iso-C17) + Coenzyme A | cytosol | 2.3.1.15 | (ECMP02101711_RS02075 or WP_001272796.1) or (ECMP02101711_RS17260 and ECMP02101711_RS06915) | -
isoheptadecanoyl-1-acylglycerol-3-phosphate O-acyltransferase | 1-isoheptadecanoyl-sn-glycerol 3-phosphate (15-methyl-hexadecanoyl, iso-C17) + fa11coa, Iso-C17:0 CoA Isoheptadecanoyl-CoA → Coenzyme A + 1,2-diisoheptadecanoyl-sn-glycerol 3-phosphate (15-methyl-hexadecanoyl, iso-C17) | cytosol | 2.3.1.51 | WP_000965712.1 or ECMP02101711_RS07110 | -
isoheptadecanoyl-phosphatidate cytidylyltransferase | CTP + proton + 1,2-diisoheptadecanoyl-sn-glycerol 3-phosphate (15-methyl-hexadecanoyl, iso-C17) → CDP-1,2-diisoheptadecanoylglycerol (15-methyl-hexadecanoyl, iso-C17) + Diphosphate | cytosol | 2.7.7.41 | ECMP02101711_RS21430 or WP_000922446.1 | -
isoheptadecanoyl-CDPdiacylglycerolsn-glycerol-3-phosphate 3-phosphatidyltransferase | CDP-1,2-diisoheptadecanoylglycerol (15-methyl-hexadecanoyl, iso-C17) + Glycerol 3-phosphate → CMP + proton + Phosphatidylglycerophosphate (15-methyl-hexadecanoyl, iso-C17) | cytosol | 2.7.8.5 | WP_001692857.1 or ECMP02101711_RS12890 | -
isoheptadecanoyl-Phosphatidylglycerophosphate phosphohydrolase | Water + Phosphatidylglycerophosphate (15-methyl-hexadecanoyl, iso-C17) → Phosphatidylglycerol (15-methyl-hexadecanoyl, iso-C17) + hydrogenphosphate | cytosol | 3.1.3.27 | (WP_001684652.1 or ECMP02101711_RS20690) or (ECMP02101711_RS16405 or WP_001256538.1) | -
isoheptadecanoyl-CDPdiacylglycerol-serine O-phosphatidyltransferase | CDP-1,2-diisoheptadecanoylglycerol (15-methyl-hexadecanoyl, iso-C17) + L-serine → CMP + proton + Phosphatidylserine (15-methyl-hexadecanoyl, iso-C17) | cytosol | 2.7.8.8 | ECMP02101711_RS09475 | -
isoheptadecanoyl-phosphatidylserine decarboxylase | proton + Phosphatidylserine (15-methyl-hexadecanoyl, iso-C17) → Carbon dioxide + Phosphatidylethanolamine (15-methyl-hexadecanoyl, iso-C17) | cytosol | 4.1.1.65 | ECMP02101711_RS01510 | -
Glycerol-3-Phosphate Dehydrogenase (NAD) | Glycerol 3-phosphate + Nicotinamide adenine dinucleotide ⇌ Dihydroxyacetone phosphate + proton + Nicotinamide adenine dinucleotide - reduced | cytosol | 1.1.1.94 | ECMP02101711_RS04270 or ECMP02101711_RS04270 | -
Alkaline Phosphatase | Dihydroxyacetone phosphate + Water → glycerone + hydrogenphosphate | cytosol | 3.1.3.1 | (ECMP02101711_RS20855 or WP_001408452.1) or WP_000985541.1 | -
Acyl-CoA:glycerone-phosphate O-acyltransferase | Acyl coenzyme A + Dihydroxyacetone phosphate ⇌ 1-acylglycerone 3-phosphate(2-) + Coenzyme A + proton | cytosol | - | ECMP02101711_RS02225 or WP_001122778.1 | -
glycerol-3-phosphate dehydrogenase (NADP) | Glycerol 3-phosphate + Nicotinamide adenine dinucleotide phosphate → Dihydroxyacetone phosphate + proton + Nicotinamide adenine dinucleotide phosphate - reduced | cytosol | 1.1.1.94 | ECMP02101711_RS04270 or ECMP02101711_RS04270 | -
glycerol-3-phosphate dehydrogenase (ubiquinone-8) | Glycerol 3-phosphate + Ubiquinone-8 → Dihydroxyacetone phosphate + Ubiquinol-8 | cytosol | 1.1.99.5 | WP_001685610.1 | -
glycerol-3-phosphate dehydrogenase (menaquinone-8) | Glycerol 3-phosphate + Menaquinone 8 → Dihydroxyacetone phosphate + Menaquinol 8 | cytosol | 1.1.99.5 | ECMP02101711_RS05180 or ((WP_001410592.1 or ECMP02101711_RS11375) and (ECMP02101711_RS11380 or WP_000857257.1)) | -
glycerol-3-phosphate dehydrogenase (demethylmenaquinone-8) | 2-Demethylmenaquinone 8 + Glycerol 3-phosphate → 2-Demethylmenaquinol 8 + Dihydroxyacetone phosphate | cytosol | 1.1.99.5 | ECMP02101711_RS05180 or ((WP_001410592.1 or ECMP02101711_RS11375) and (ECMP02101711_RS11380 or WP_000857257.1)) | -
glycerol 3 phosphate dehydrogenase FAD irreversible | Flavin adenine dinucleotide oxidized + Glycerol 3-phosphate → Dihydroxyacetone phosphate + Flavin adenine dinucleotide reduced | cytosol | - | (WP_001410592.1 or ECMP02101711_RS11375) or ECMP02101711_RS05180 or (ECMP02101711_RS11380 or WP_000857257.1) or WP_001685610.1 | -
Phosphatidylserine syntase (n-C14:0) | CDP-1,2-ditetradecanoylglycerol + L-serine → CMP + proton + phosphatidylserine (ditetradecanoyl, n-C14:0) | cytosol | 2.7.8.8 | ECMP02101711_RS09475 | -
Phosphatidylserine decarboxylase (n-C14:0) | proton + phosphatidylserine (ditetradecanoyl, n-C14:0) → Carbon dioxide + phosphatidylethanolamine (ditetradecanoyl, n-C14:0) | cytosol | 4.1.1.65 | ECMP02101711_RS01510 | -
N-Acyl-L-amino-acid amidohydrolase | N-Acyl-L-amino acid + Water ⇌ R total + proton + L-2-Amino acid | cytosol | - | WP_001277801.1 | -
2-Lysophosphatidylcholine acylhydrolase | 2 Water + Phosphatidylcholine ⇌ R total 2 position + R total + sn-Glycero-3-phosphocholine + 2 proton | cytosol | - | WP_001685891.1 | -
L-2-Lysophosphatidylethanolamine aldehydohydrolase | 2-Acyl-sn-glycero-3-phosphoethanolamine + Water ⇌ R total + sn-Glycero-3-phosphoethanolamine | cytosol | - | WP_001685891.1 | -
Glycerophosphodiester phosphodiesterase (Glycerophosphoethanolamine) | sn-Glycero-3-phosphoethanolamine + Water → Ethanolamine + Glycerol 3-phosphate + proton | cytosol | 3.1.4.46 | WP_000779090.1 or ECMP02101711_RS11390 | -
Glycerophosphodiester Phosphodiesterase (Glycerophosphocholine) | sn-Glycero-3-phosphocholine + Water → Choline + Glycerol 3-phosphate + proton | cytosol | 3.1.4.2, 3.1.4.46 | WP_000779090.1 or ECMP02101711_RS11390 | -
Choline dehydrogenase (NADP) | Choline + Nicotinamide adenine dinucleotide phosphate ⇌ betaine aldehyde + proton + Nicotinamide adenine dinucleotide phosphate - reduced | cytosol | - | WP_001058802.1 or ECMP02101711_RS15490 or ECMP02101711_RS04380 or ECMP02101711_RS00970 or ECMP02101711_RS21120 or ECMP02101711_RS16590 or WP_000855625.1 | -
6-carboxyhexanoate-CoA ligase | ATP + Coenzyme A + Pimelate → AMP + Pimeloyl-CoA + Diphosphate | cytosol | 6.2.1.14 | - | -
diacylglycerol kinase (n-C12:0) | 1,2-Diacyl-sn-glycerol (didodecanoyl, n-C12:0) + ATP → ADP + proton + 1,2-didodecanoyl-sn-glycerol 3-phosphate | cytosol | 2.7.1.107 | ECMP02101711_RS02070 or WP_000002907.1 | -
diacylglycerol kinase (n-C14:0) | 1,2-Diacyl-sn-glycerol (ditetradecanoyl, n-C14:0) + ATP → ADP + proton + 1,2-ditetradecanoyl-sn-glycerol 3-phosphate | cytosol | 2.7.1.107 | ECMP02101711_RS02070 or WP_000002907.1 | -
diacylglycerol kinase (n-C14:1) | 1,2-Diacyl-sn-glycerol (ditetradec-7-enoyl, n-C14:1) + ATP → ADP + proton + 1,2-ditetradec-7-enoyl-sn-glycerol 3-phosphate | cytosol | 2.7.1.107 | WP_000002907.1 or ECMP02101711_RS02070 | -
diacylglycerol kinase (n-C16:0) | 1,2-Diacyl-sn-glycerol (dihexadecanoyl, n-C16:0) + ATP → ADP + proton + 1,2-dihexadecanoyl-sn-glycerol 3-phosphate | cytosol | 2.7.1.107 | ECMP02101711_RS02070 or WP_000002907.1 | -
diacylglycerol kinase (n-C16:1) | 1,2-Diacyl-sn-glycerol (dihexadec-9-enoyl, n-C16:1) + ATP → ADP + proton + 1,2-dihexadec-9-enoyl-sn-glycerol 3-phosphate | cytosol | 2.7.1.107 | ECMP02101711_RS02070 or WP_000002907.1 | -
diacylglycerol kinase (n-C18:0) | 1,2-Diacyl-sn-glycerol (dioctadecanoyl, n-C18:0) + ATP → ADP + proton + 1,2-dioctadecanoyl-sn-glycerol 3-phosphate | cytosol | 2.7.1.107 | ECMP02101711_RS02070 or WP_000002907.1 | -
diacylglycerol kinase (n-C18:1) | 1,2-Diacyl-sn-glycerol (dioctadec-11-enoyl, n-C18:1) + ATP → ADP + proton + 1,2-dioctadec-11-enoyl-sn-glycerol 3-phosphate | cytosol | 2.7.1.107 | ECMP02101711_RS02070 or WP_000002907.1 | -
Ethanolamine-Phosphate Cytidylyltransferase | (2-Aminoethyl)phosphonate + CTP + proton → CMP-2-aminoethylphosphonate + Diphosphate | cytosol | 2.7.7.14 | ECMP02101711_RS19625 | -
2-Acyl-sn-glycero-3-phosphocholine acylhydrolase | 2-Acyl-Sn-Glycero-3-Phosphocholine + Water → R total + sn-Glycero-3-phosphocholine + proton | cytosol | - | WP_001685891.1 | -
Phosphatidylcholine:Sterol O-Acyltransferase | cholesterol + Phosphatidylcholine → lysophosphatidylcholine + cholesterol ester | cytosol | 2.3.1.43 | ECMP02101711_RS18930 or WP_001432713.1 | -
Lysophospholipase | Water + lysophosphatidylcholine → R total + sn-Glycero-3-phosphocholine + proton | cytosol | - | WP_001685891.1 | -
Lysolecithin 2,3-acylmutase | 2-Acyl-Sn-Glycero-3-Phosphocholine ⇌ lysophosphatidylcholine | cytosol | - | ECMP02101711_RS06330 or WP_000071134.1 | -
anteisoheptadecanoyl-Diacylglycerol kinase | 1,2-Dianteisoheptadecanoyl-sn-glycerol + ATP → ADP + proton + 1,2-dianteisoheptadecanoyl-sn-glycerol 3-phosphate (14-methyl-hexadecanoyl, anteiso-C17) | cytosol | 2.7.1.107 | ECMP02101711_RS02070 or WP_000002907.1 | -
anteisopentadecanoyl-Diacylglycerol kinase | 1,2-Dianteisopentadecanoyl-sn-glycerol + ATP → ADP + proton + 1,2-dianteisopentadecanoyl-sn-glycerol 3-phosphate (12-methyl-tetradecanoyl, anteiso-C15) | cytosol | 2.7.1.107 | WP_000002907.1 or ECMP02101711_RS02070 | -
isoheptadecanoyl-Diacylglycerol kinase | 1,2-Diisoheptadecanoyl-sn-glycerol + ATP → ADP + proton + 1,2-diisoheptadecanoyl-sn-glycerol 3-phosphate (15-methyl-hexadecanoyl, iso-C17) | cytosol | 2.7.1.107 | ECMP02101711_RS02070 or WP_000002907.1 | -
isohexadecanoyl-Diacylglycerol kinase | 1,2-Diisohexadecanoyl-sn-glycerol + ATP → ADP + proton + 1,2-diisohexadecanoyl-sn-glycerol 3-phosphate (14-methyl-pentadecanoyl, iso-C16) | cytosol | 2.7.1.107 | WP_000002907.1 or ECMP02101711_RS02070 | -
isopentadecanoyl-Diacylglycerol kinase | 1,2-Diisopentadecanoyl-sn-glycerol + ATP → ADP + proton + 1,2-diisopentadecanoyl-sn-glycerol 3-phosphate (13-methyl-tetradecanoyl, iso-C15) | cytosol | 2.7.1.107 | WP_000002907.1 or ECMP02101711_RS02070 | -
isotetradecanoyl-Diacylglycerol kinase | 1,2-Diisotetradecanoyl-sn-glycerol + ATP → ADP + proton + 1,2-diisotetradecanoyl-sn-glycerol 3-phosphate (12-methyl-tridecanoyl, iso-C14) | cytosol | 2.7.1.107 | ECMP02101711_RS02070 or WP_000002907.1 | -
Lysophospholipase L1 (2-acylglycerophosphoethanolamine, n-C12:0) | 1-Acyl-sn-glycero-3-phosphoethanolamine (n-C12:0) + Water → laurate + sn-Glycero-3-phosphoethanolamine + proton | cytosol | 3.1.1.5 | ECMP02101711_RS03070 | -
Lysophospholipase L1 (2-acylglycerophosphoethanolamine, n-C14:0) | 1-Acyl-sn-glycero-3-phosphoethanolamine (n-C14:0) + Water → sn-Glycero-3-phosphoethanolamine + proton + tetradecanoate (n-C14:0) | cytosol | 3.1.1.5 | ECMP02101711_RS03070 | -
Lysophospholipase L1 (2-acylglycerophosphoethanolamine, n-C14:1) | 1-Acyl-sn-glycero-3-phosphoethanolamine (n-C14:1) + Water → sn-Glycero-3-phosphoethanolamine + proton + tetradecenoate (n-C14:1) | cytosol | 3.1.1.5 | ECMP02101711_RS03070 | -
Lysophospholipase L1 (2-acylglycerophosphoethanolamine, n-C16:0) | 1-Acyl-sn-glycero-3-phosphoethanolamine (n-C16:0) + Water → sn-Glycero-3-phosphoethanolamine + proton + Hexadecanoate (n-C16:0) | cytosol | 3.1.1.5 | ECMP02101711_RS03070 | -
Lysophospholipase L1 (2-acylglycerophosphoethanolamine, n-C16:1) | 1-Acyl-sn-glycero-3-phosphoethanolamine (n-C16:1) + Water → sn-Glycero-3-phosphoethanolamine + proton + Hexadecenoate (n-C16:1) | cytosol | 3.1.1.5 | ECMP02101711_RS03070 | -
Lysophospholipase L1 (2-acylglycerophosphoethanolamine, n-C18:0) | 1-Acyl-sn-glycero-3-phosphoethanolamine (n-C18:0) + Water → sn-Glycero-3-phosphoethanolamine + proton + octadecanoate (n-C18:0) | cytosol | 3.1.1.5 | ECMP02101711_RS03070 | -
Lysophospholipase L1 (2-acylglycerophosphoethanolamine, n-C18:1) | 1-Acyl-sn-glycero-3-phosphoethanolamine (n-C18:1) + Water → sn-Glycero-3-phosphoethanolamine + proton + octadecenoate (n-C18:1) | cytosol | 3.1.1.5 | ECMP02101711_RS03070 | -
Lysophospholipase L1 (2-acylglycerophosphoglycerol, n-C12:0) | 1-Acyl-sn-glycero-3-phosphoglycerol (n-C12:0) + Water → laurate + Glycerophosphoglycerol + proton | cytosol | 3.1.1.5 | ECMP02101711_RS03070 | -
Glycerophosphodiester phosphodiesterase (Glycerophosphoglycerol) | Glycerophosphoglycerol + Water → Glycerol 3-phosphate + Glycerol + proton | cytosol | 3.1.4.46 | WP_000779090.1 or ECMP02101711_RS11390 | -
Lysophospholipase L1 (2-acylglycerophosphoglycerol, n-C14:0) | 1-Acyl-sn-glycero-3-phosphoglycerol (n-C14:0) + Water → Glycerophosphoglycerol + proton + tetradecanoate (n-C14:0) | cytosol | 3.1.1.5 | ECMP02101711_RS03070 | -
Lysophospholipase L1 (2-acylglycerophosphoglycerol, n-C14:1) | 1-Acyl-sn-glycero-3-phosphoglycerol (n-C14:1) + Water → Glycerophosphoglycerol + proton + tetradecenoate (n-C14:1) | cytosol | 3.1.1.5 | ECMP02101711_RS03070 | -
Lysophospholipase L1 (2-acylglycerophosphoglycerol, n-C16:0) | 1-Acyl-sn-glycero-3-phosphoglycerol (n-C16:0) + Water → Glycerophosphoglycerol + proton + Hexadecanoate (n-C16:0) | cytosol | 3.1.1.5 | ECMP02101711_RS03070 | -
Lysophospholipase L1 (2-acylglycerophosphoglycerol, n-C16:1) | 1-Acyl-sn-glycero-3-phosphoglycerol (n-C16:1) + Water → Glycerophosphoglycerol + proton + Hexadecenoate (n-C16:1) | cytosol | 3.1.1.5 | ECMP02101711_RS03070 | -
Lysophospholipase L1 (2-acylglycerophosphoglycerol, n-C18:0) | 1-Acyl-sn-glycero-3-phosphoglycerol (n-C18:0) + Water → Glycerophosphoglycerol + proton + octadecanoate (n-C18:0) | cytosol | 3.1.1.5 | ECMP02101711_RS03070 | -
Lysophospholipase L1 (2-acylglycerophosphoglycerol, n-C18:1) | 1-Acyl-sn-glycero-3-phosphoglycerol (n-C18:1) + Water → Glycerophosphoglycerol + proton + octadecenoate (n-C18:1) | cytosol | 3.1.1.5 | ECMP02101711_RS03070 | -
Lysophospholipase L2 (2-acylglycerophosphotidate, n-C12:0) | 2-dodecanoyl-sn-glycerol 3-phosphate + Water → laurate + Glycerol 3-phosphate + 2 proton | cytosol | 3.1.1.5 | ECMP02101711_RS03070 | -
Lysophospholipase L2 (2-acylglycerophosphotidate, n-C14:0) | 2-tetradecanoyl-sn-glycerol 3-phosphate + Water → Glycerol 3-phosphate + 2 proton + tetradecanoate (n-C14:0) | cytosol | 3.1.1.5 | ECMP02101711_RS03070 | -
Lysophospholipase L2 (2-acylglycerophosphotidate, n-C14:1) | 2-tetradec-7-enoyl-sn-glycerol 3-phosphate + Water → Glycerol 3-phosphate + 2 proton + tetradecenoate (n-C14:1) | cytosol | 3.1.1.5 | ECMP02101711_RS03070 | -
Lysophospholipase L2 (2-acylglycerophosphotidate, n-C16:0) | 2-hexadecanoyl-sn-glycerol 3-phosphate + Water → Glycerol 3-phosphate + 2 proton + Hexadecanoate (n-C16:0) | cytosol | 3.1.1.5 | ECMP02101711_RS03070 | -
Lysophospholipase L2 (2-acylglycerophosphotidate, n-C16:1) | 2-hexadec-9-enoyl-sn-glycerol 3-phosphate + Water → Glycerol 3-phosphate + 2 proton + Hexadecenoate (n-C16:1) | cytosol | 3.1.1.5 | ECMP02101711_RS03070 | -
Lysophospholipase L2 (2-acylglycerophosphotidate, n-C18:0) | 2-octadecanoyl-sn-glycerol 3-phosphate + Water → Glycerol 3-phosphate + 2 proton + octadecanoate (n-C18:0) | cytosol | 3.1.1.5 | ECMP02101711_RS03070 | -
Lysophospholipase L2 (2-acylglycerophosphotidate, n-C18:1) | 2-octadec-11-enoyl-sn-glycerol 3-phosphate + Water → Glycerol 3-phosphate + 2 proton + octadecenoate (n-C18:1) | cytosol | 3.1.1.5 | ECMP02101711_RS03070 | -
Lysophospholipase L2 (2-acylglycerophosphoethanolamine, n-C12:0) | 2-Acyl-sn-glycero-3-phosphoethanolamine (n-C12:0) + Water → laurate + sn-Glycero-3-phosphoethanolamine + proton | cytosol | 3.1.1.5 | ECMP02101711_RS03070 | -
Lysophospholipase L2 (2-acylglycerophosphoethanolamine, n-C14:0) | 2-Acyl-sn-glycero-3-phosphoethanolamine (n-C14:0) + Water → sn-Glycero-3-phosphoethanolamine + proton + tetradecanoate (n-C14:0) | cytosol | 3.1.1.5 | ECMP02101711_RS03070 | -
Lysophospholipase L2 (2-acylglycerophosphoethanolamine, n-C14:1) | 2-Acyl-sn-glycero-3-phosphoethanolamine (n-C14:1) + Water → sn-Glycero-3-phosphoethanolamine + proton + tetradecenoate (n-C14:1) | cytosol | 3.1.1.5 | ECMP02101711_RS03070 | -
Lysophospholipase L2 (2-acylglycerophosphoethanolamine, n-C16:0) | 2-Acyl-sn-glycero-3-phosphoethanolamine (n-C16:0) + Water → sn-Glycero-3-phosphoethanolamine + proton + Hexadecanoate (n-C16:0) | cytosol | 3.1.1.5 | ECMP02101711_RS03070 | -
Lysophospholipase L2 (2-acylglycerophosphoethanolamine, n-C16:1) | 2-Acyl-sn-glycero-3-phosphoethanolamine (n-C16:1) + Water → sn-Glycero-3-phosphoethanolamine + proton + Hexadecenoate (n-C16:1) | cytosol | 3.1.1.5 | ECMP02101711_RS03070 | -
Lysophospholipase L2 (2-acylglycerophosphoethanolamine, n-C18:0) | 2-Acyl-sn-glycero-3-phosphoethanolamine (n-C18:0) + Water → sn-Glycero-3-phosphoethanolamine + proton + octadecanoate (n-C18:0) | cytosol | 3.1.1.5 | ECMP02101711_RS03070 | -
Lysophospholipase L2 (2-acylglycerophosphoethanolamine, n-C18:1) | 2-Acyl-sn-glycero-3-phosphoethanolamine (n-C18:1) + Water → sn-Glycero-3-phosphoethanolamine + proton + octadecenoate (n-C18:1) | cytosol | 3.1.1.5 | ECMP02101711_RS03070 | -
Lysophospholipase L2 (2-acylglycerophosphoglycerol, n-C12:0) | 2-Acyl-sn-glycero-3-phosphoglycerol (n-C12:0) + Water → laurate + Glycerophosphoglycerol + proton | cytosol | 3.1.1.5 | ECMP02101711_RS03070 | -
Lysophospholipase L2 (2-acylglycerophosphoglycerol, n-C14:0) | 2-Acyl-sn-glycero-3-phosphoglycerol (n-C14:0) + Water → Glycerophosphoglycerol + proton + tetradecanoate (n-C14:0) | cytosol | 3.1.1.5 | ECMP02101711_RS03070 | -
Lysophospholipase L2 (2-acylglycerophosphoglycerol, n-C14:1) | 2-Acyl-sn-glycero-3-phosphoglycerol (n-C14:1) + Water → Glycerophosphoglycerol + proton + tetradecenoate (n-C14:1) | cytosol | 3.1.1.5 | ECMP02101711_RS03070 | -
Lysophospholipase L2 (2-acylglycerophosphoglycerol, n-C16:0) | 2-Acyl-sn-glycero-3-phosphoglycerol (n-C16:0) + Water → Glycerophosphoglycerol + proton + Hexadecanoate (n-C16:0) | cytosol | 3.1.1.5 | ECMP02101711_RS03070 | -
Lysophospholipase L2 (2-acylglycerophosphoglycerol, n-C16:1) | 2-Acyl-sn-glycero-3-phosphoglycerol (n-C16:1) + Water → Glycerophosphoglycerol + proton + Hexadecenoate (n-C16:1) | cytosol | 3.1.1.5 | ECMP02101711_RS03070 | -
Lysophospholipase L2 (2-acylglycerophosphoglycerol, n-C18:0) | 2-Acyl-sn-glycero-3-phosphoglycerol (n-C18:0) + Water → Glycerophosphoglycerol + proton + octadecanoate (n-C18:0) | cytosol | 3.1.1.5 | ECMP02101711_RS03070 | -
Lysophospholipase L2 (2-acylglycerophosphoglycerol, n-C18:1) | 2-Acyl-sn-glycero-3-phosphoglycerol (n-C18:1) + Water → Glycerophosphoglycerol + proton + octadecenoate (n-C18:1) | cytosol | 3.1.1.5 | ECMP02101711_RS03070 | -
Serine-phosphoethanolamine ethanolaminephosphohydrolase | Water + Serine phosphoethanolamine ⇌ O-phosphonatoethanaminium(1-) + proton + L-serine | cytosol | - | ECMP02101711_RS07040 | -
Phosphoethanolamine Cytidyltransferase | CTP + O-phosphonatoethanaminium(1-) + proton → CDP-ethanolamine(1-) + Diphosphate | cytosol | 2.7.7.14 | ECMP02101711_RS19625 | -
Alkyl Acylglycerol Phosphoethanolamine Transferase | 1-alkyl 2-acylglycerol + CDP-ethanolamine(1-) + proton → 1-alkyl 2-acylglycerol 3-phosphoethanolamine + CMP + Water | cytosol | - | WP_001479028.1 or ECMP02101711_RS21850 | -
S-Adenosyl-L-Methionine:Ethanolamine-Phosphate N-Methyltransferase | S-Adenosyl-L-methionine + O-phosphonatoethanaminium(1-) ⇌ N-methylethanolaminium phosphate(1-) + S-Adenosyl-L-homocysteine + proton | cytosol | 2.1.1.103 | WP_001693327.1 | -
CTP:N-methylethanolamine-phosphate cytidylyltransferase | N-methylethanolaminium phosphate(1-) + CTP + proton ⇌ CDP-N-methylethanolamine + Diphosphate | cytosol | - | WP_000246138.1 or ECMP02101711_RS08770 | -

Subsystem: Glycerophospholipid metabolism